Pathway: Lysine degradation - Pseudomonas putida KT2440
KEGG pathway ppu00310
Organism: Pseudomonas putida KT2440 (Prokaryotes > Bacteria > other Gammaproteobacteria > Pseudomonas)
The steps and any description are KEGG's general ones. This genome's genes are matched to them by orthology.
Class: Metabolism > Amino acid metabolism

[Lysine degradation, bacteria, L-lysine => glutarate => succinate/acetyl-CoA (module M00957, complete in this genome)]
1) L-Lysine => 5-Aminopentanamide. L-Lysine + Oxygen <=> 5-Aminopentanamide + CO2 + H2O (R00449, EC 1.13.12.2). Catalysed by lysine 2-monooxygenase: davB (PP_0383).
2) 5-Aminopentanamide => 5-Aminopentanoate. 5-Aminopentanamide + H2O <=> 5-Aminopentanoate + Ammonia (R02273, EC 3.5.1.30). Catalysed by 5-aminopentanamidase: davA (PP_0382).
3) 5-Aminopentanoate <=> 5-Oxopentanoate. 5-Aminopentanoate + 2-Oxoglutarate <=> 5-Oxopentanoate + L-Glutamate (R02274, EC 2.6.1.48). Catalysed by 5-aminovalerate/4-aminobutyrate aminotransferase: gabT (PP_0214).
4) 5-Oxopentanoate <=> Glutarate. 5-Oxopentanoate + NAD+ + H2O <=> Glutarate + NADH + H+ (R02401, EC 1.2.1.20). Catalysed by succinate-semialdehyde dehydrogenase / glutarate-semialdehyde dehydrogenase: gabD-I (PP_0213), sad-I (PP_2488), gabD-II (PP_4422).
5) Glutarate + 2-Oxoglutarate => (S)-2-Hydroxyglutarate + Succinate. Glutarate + 2-Oxoglutarate + Oxygen <=> (S)-2-Hydroxyglutarate + Succinate + CO2 (R12216, EC 1.14.11.64). Catalysed by glutarate dioxygenase: csiD (PP_2909).
6) (S)-2-Hydroxyglutarate => 2-Oxoglutarate. (S)-2-Hydroxyglutarate + Quinone <=> 2-Oxoglutarate + Hydroquinone (R12217, EC 1.1.5.13). Catalysed by (S)-2-hydroxyglutarate dehydrogenase: lhgO (PP_2910).
7) From the product of step 4: Glutarate => Glutaryl-CoA. Glutarate + Succinyl-CoA <=> Glutaryl-CoA + Succinate (R13035, EC 2.8.3.-). Catalysed by glutaryl-CoA transferase: PP_0159.
8) Glutaryl-CoA => Crotonoyl-CoA. Glutaryl-CoA + Electron-transferring flavoprotein <=> Crotonoyl-CoA + Reduced electron-transferring flavoprotein + CO2 (R02488, EC 1.3.8.6). Catalysed by glutaryl-CoA dehydrogenase: gcdH (PP_0158).
9) Crotonoyl-CoA => (S)-3-Hydroxybutanoyl-CoA. (S)-3-Hydroxybutanoyl-CoA <=> Crotonoyl-CoA + H2O (R03026, EC 4.2.1.17). Catalysed by enoyl-CoA hydratase: PP_2217, paaF (PP_3284); 3-hydroxyacyl-CoA dehydrogenase / enoyl-CoA hydratase / 3-hydroxybutyryl-CoA epimerase / enoyl-CoA isomerase: fadB (PP_2136).
10) (S)-3-Hydroxybutanoyl-CoA <=> Acetoacetyl-CoA. (S)-3-Hydroxybutanoyl-CoA + NAD+ <=> Acetoacetyl-CoA + NADH + H+ (R01975, EC 1.1.1.35). Catalysed by 3-hydroxyacyl-CoA dehydrogenase / enoyl-CoA hydratase / 3-hydroxybutyryl-CoA epimerase / enoyl-CoA isomerase: fadB.
11) Acetoacetyl-CoA => Acetyl-CoA. 2 Acetyl-CoA <=> CoA + Acetoacetyl-CoA (R00238, EC 2.3.1.9). Catalysed by acetyl-CoA C-acetyltransferase: PP_0582, PP_2215, PP_3355, bktB (PP_3754), yqeF (PP_4636).

[Lysine degradation, bacteria, L-lysine => D-lysine => succinate (module M00960, complete in this genome)]
1) L-Lysine <=> D-Lysine (R00460, EC 5.1.1.10). Catalysed by amino-acid racemase: alr (PP_3722).
2) D-Lysine <=> 6-Amino-2-oxohexanoate (R13034). Catalysed by D-lysine oxidase: amaD (PP_3596).
3) 6-Amino-2-oxohexanoate => Delta1-Piperideine-2-carboxylate. 6-Amino-2-oxohexanoate <=> Delta1-Piperideine-2-carboxylate + H2O (R04175). Non-enzymatic.
4) Delta1-Piperideine-2-carboxylate => L-Pipecolate. L-Pipecolate + NADP+ <=> Delta1-Piperideine-2-carboxylate + NADPH + H+ (R02203, EC 1.5.1.21). Catalysed by delta1-piperideine-2-carboxylate reductase: dpkA (PP_3591).
5) L-Pipecolate => (S)-2,3,4,5-Tetrahydropyridine-2-carboxylate. (S)-2,3,4,5-Tetrahydropyridine-2-carboxylate <=> L-Pipecolate (R08414). Catalysed by L-pipecolate oxidase: amaA (PP_5257).
6) (S)-2,3,4,5-Tetrahydropyridine-2-carboxylate => L-2-Aminoadipate 6-semialdehyde. Reaction R02317. No gene is listed for this step.
7) L-2-Aminoadipate 6-semialdehyde <=> L-2-Aminoadipate (R13037). Catalysed by L-aminoadipate-semialdehyde dehydrogenase: amaB (PP_5258).
8) L-2-Aminoadipate <=> 2-Oxoadipate. L-2-Aminoadipate + 2-Oxoglutarate <=> 2-Oxoadipate + L-Glutamate (R01939, EC 2.6.1.39). Catalysed by 2-aminoadipate transaminase: PP_4108.
9) 2-Oxoadipate => (R)-2-Hydroxyglutarate. 2-Oxoadipate + Oxygen <=> (R)-2-Hydroxyglutarate + CO2 (R13011, EC 1.13.11.93). Catalysed by 2-oxoadipate dioxygenase/decarboxylase: ydcJ (PP_5260).
10) (R)-2-Hydroxyglutarate <=> 2-Oxoglutarate (R13036, EC 1.1.-.-). Catalysed by (R)-2-hydroxyglutarate dehydrogenase: ydiJ (PP_4493).
11) 2-Oxoglutarate => Succinate. Reaction R12216 (csiD), as in step 5 of module M00957.

[Further reactions]
  [Dihydrolipoyllysine-residue succinyltransferase] S-glutaryldihydrolipoyllysine => Glutaryl-CoA. Glutaryl-CoA + Enzyme N6-(dihydrolipoyl)lysine <=> CoA + [Dihydrolipoyllysine-residue succinyltransferase] S-glutaryldihydrolipoyllysine (R02571, EC 2.3.1.61). Catalysed by 2-oxoglutarate dehydrogenase E2 component (dihydrolipoamide succinyltransferase): sucB (PP_4188).
  Enzyme N6-(dihydrolipoyl)lysine => Enzyme N6-(lipoyl)lysine. Enzyme N6-(dihydrolipoyl)lysine + NAD+ <=> Enzyme N6-(lipoyl)lysine + NADH + H+ (R07618, EC 1.8.1.4). Catalysed by dihydrolipoyl dehydrogenase: lpdG (PP_4187), lpdV (PP_4404), lpd (PP_5366).
  5-Aminopentanal => 5-Aminopentanoate. 5-Aminopentanal + NAD+ + H2O <=> 5-Aminopentanoate + NADH + H+ (R12215, EC 1.2.1.19). Catalysed by aminobutyraldehyde dehydrogenase: patD (PP_1481), prr (PP_2801).

[Modules complete in this genome]
  Lysine degradation, bacteria, L-lysine => glutarate => succinate/acetyl-CoA (M00957)
  Lysine degradation, bacteria, L-lysine => D-lysine => succinate (M00960)
